nanno_CCMP537_ori (svooss/iSO1949_N_oceanica-GEM): Transport, extracellular
Organism: an organism or community that the file does not name
41 reactions and 21 genes.

1. nucleobase transport, fluorouracil (extracellular) (5FLURAt)
   5-Fluorouracil [extracellular] <=> 5-Fluorouracil [cytoplasm]
   Genes: evm.model.NODE_2819_length_78318_cov_27.980183.3

2. nucleobase transport, 6-mercaptopurine (extracellular) (6MPURt)
   6-Mercaptopurine [extracellular] <=> 6-Mercaptopurine [cytoplasm]
   Genes: evm.model.NODE_2819_length_78318_cov_27.980183.3

3. acetate transport in via proton symport (ACt)
   Acetate [extracellular] <=> Acetate [cytoplasm]

4. adenine transport via diffusion (ADEt)
   Adenine [extracellular] <=> Adenine [cytoplasm]

5. acetamide transport, extracellular (ADtr)
   acetamide [extracellular] <=> acetamide [cytoplasm]

6. allantoin transport via diffusion (ALLTNt)
   Allantoin [extracellular] <=> Allantoin [cytoplasm]

7. allantoate transport via diffusion (ALLTTt)
   Allantoate [extracellular] <=> Allantoate [cytoplasm]

8. arginine transport, extracellular (ARG-Lt)
   L-Arginine [extracellular] <=> L-Arginine [cytoplasm]

9. citalopram transport (extracellular) (CITALt)
   Citalopram [extracellular] <=> Citalopram [cytoplasm]

10. CO2 transport, extracellular (CO2t)
   CO2 [extracellular] <=> CO2 [cytoplasm]

11. D-lactate transport out via proton symport (D-LACti)
   H+ [cytoplasm] + D-Lactate [cytoplasm] => H+ [extracellular] + D-Lactate [extracellular]

12. ethanol transport output via diffusion (ETOHti)
   Ethanol [cytoplasm] => Ethanol [extracellular]

13. ferrous iron uptake (GTP-dependent), plasma membrane (FE2GTPabc)
   Fe2+ [extracellular] + GTP [cytoplasm] + H2O [cytoplasm] => Fe2+ [cytoplasm] + GDP [cytoplasm] + H+ [cytoplasm] + Phosphate [cytoplasm]
   Genes: evm.model.NODE_236_length_40356_cov_34.307713.8 or NSV4U000413.m.14712

14. ferric iron uptake, plasma membrane (FE3t)
   Fe3+ [extracellular] => Fe3+ [cytoplasm]
   Genes: NSV4U001168.m.16141

15. L-glutamine transport via diffusion (GLNt)
   L-Glutamine [extracellular] <=> L-Glutamine [cytoplasm]

16. glycolate transport via diffusion (GLYCLTt)
   Glycolate [extracellular] <=> Glycolate [cytoplasm]

17. guanine transport via diffusion (GUAt)
   Guanine [extracellular] <=> Guanine [cytoplasm]

18. H2O transport, extracellular (H2Ot)
   H2O [extracellular] <=> H2O [cytoplasm]
   Genes: evm.model.NODE_12931_length_99673_cov_24.628796.8 or evm.model.NODE_18634_length_4640_cov_35.246338.1

19. hydrogen transport (H2ti)
   H2 [cytoplasm] <=> H2 [extracellular]

20. H+-ATPase (HATPase)
   ATP [cytoplasm] + H2O [cytoplasm] => ADP [cytoplasm] + H+ [extracellular] + Phosphate [cytoplasm]
   Genes: NSV4U000361.m.14577 or evm.model.NODE_3781_length_51046_cov_29.463131.10

21. hco3 transport (HCO3(h)ti)
   H+ [extracellular] + Bicarbonate [extracellular] => H+ [cytoplasm] + Bicarbonate [cytoplasm]

22. Amino acid transporter (his-L), extracellular (HISt)
   H+ [extracellular] + L-Histidine [extracellular] <=> H+ [cytoplasm] + L-Histidine [cytoplasm]
   Genes: evm.model.NODE_234_length_29190_cov_25.080542.10 or evm.model.NODE_4860_length_33993_cov_30.955933.5

23. hypoxanthine transport via diffusion (HXANt)
   Hypoxanthine [extracellular] <=> Hypoxanthine [cytoplasm]

24. L-leucine transport via diffusion (LEUt)
   L-Leucine [extracellular] <=> L-Leucine [cytoplasm]

25. lidocaine transport (extracellular) (LIDOt)
   Lidocaine [extracellular] <=> Lidocaine [cytoplasm]

26. monoethylglycinexylidide transport (extracellular) (MEGLYXYLt)
   Monoethylglycinexylidide [extracellular] <=> Monoethylglycinexylidide [cytoplasm]

27. Divalent cation (Mg2+) transport system, extracellular (MG2t)
   Magnesium [extracellular] <=> Magnesium [cytoplasm]
   Genes: NSV4U005095.m.22462 or NSV4U005095.m.22465 or NSV4U000759.m.15404

28. ammonia transport, extracellular (NH4t)
   H+ [extracellular] + Ammonium [extracellular] <=> H+ [cytoplasm] + Ammonium [cytoplasm]

29. nitrite transport, extracellular (NO2t)
   Nitrite [extracellular] <=> Nitrite [cytoplasm]
   Genes: NSV4U001943.m.17550

30. nitrate transport, extracellular (NO3t)
   Nitrate [extracellular] <=> Nitrate [cytoplasm]
   Genes: NSV4U001943.m.17550

31. O2 transport in via diffusion (O2t)
   O2 [extracellular] <=> O2 [cytoplasm]

32. ornithine transport via diffusion (ORNt)
   L-Ornithine [extracellular] <=> L-Ornithine [cytoplasm]

33. phosphate transport, extracellular (PIt)
   H+ [extracellular] + Phosphate [extracellular] <=> H+ [cytoplasm] + Phosphate [cytoplasm]
   Genes: evm.model.NODE_4332_length_12027_cov_33.387047.2 or NSV4U002269.m.18094 or evm.model.NODE_2550_length_17331_cov_34.594772.2 or NSV4U007079.m.25161 or NSV4U007684.m.25932

34. D-ribose transport via diffusion (RIBt)
   D-Ribose [extracellular] <=> D-Ribose [cytoplasm]

35. Selenite transport via diffusion, cytosol (SELTt)
   Selenite [extracellular] <=> Selenite [cytoplasm]

36. sulfate transport, extracellular (SO4t)
   H+ [extracellular] + Sulfate [extracellular] <=> H+ [cytoplasm] + Sulfate [cytoplasm]
   Genes: NSV4U001025.m.15831

37. succinate transport via diffusion (SUCCt)
   Succinate [extracellular] <=> Succinate [cytoplasm]

38. nucleobase transport, tegafur (extracellular) (TEGAt)
   Tegafur [extracellular] <=> Tegafur [cytoplasm]
   Genes: evm.model.NODE_2819_length_78318_cov_27.980183.3

39. nucleobase transport, thioguanine (extracellular) (TGUAt)
   Thioguanine [extracellular] <=> Thioguanine [cytoplasm]
   Genes: evm.model.NODE_2819_length_78318_cov_27.980183.3

40. Thiosulfate transport, extracellular (TSULt)
   Thiosulfate [extracellular] <=> Thiosulfate [cytoplasm]

41. Urea active transporter, extracellular (UREAt)
   Sodium [extracellular] + Urea [extracellular] <=> Sodium [cytoplasm] + Urea [cytoplasm]
   Genes: evm.model.NODE_955_length_13335_cov_50.006374.2

Genes: evm.model.NODE_2819_length_78318_cov_27.980183.3, evm.model.NODE_236_length_40356_cov_34.307713.8, NSV4U000413.m.14712, NSV4U001168.m.16141, evm.model.NODE_12931_length_99673_cov_24.628796.8, evm.model.NODE_18634_length_4640_cov_35.246338.1, NSV4U000361.m.14577, evm.model.NODE_3781_length_51046_cov_29.463131.10, evm.model.NODE_234_length_29190_cov_25.080542.10, evm.model.NODE_4860_length_33993_cov_30.955933.5, NSV4U005095.m.22462, NSV4U005095.m.22465, NSV4U000759.m.15404, NSV4U001943.m.17550, evm.model.NODE_4332_length_12027_cov_33.387047.2, NSV4U002269.m.18094, evm.model.NODE_2550_length_17331_cov_34.594772.2, NSV4U007079.m.25161, NSV4U007684.m.25932, NSV4U001025.m.15831, evm.model.NODE_955_length_13335_cov_50.006374.2